One subsystem of Bifidobacterium stercoris ATCC 43183 (AlGepe/BioDataAnalysis), a genome-scale metabolic model of Bacteroides stercoris: 13 reactions and 10 genes.

reaction | equation | compartment | EC | gene rule | PMID
NAD kinase | NAD+ + ATP => H+ + NADP+ + ADP | cytosol | 2.7.1.23 | g.239977.CDS.408 | -
NAD kinase (dTTP) | NAD+ + dTTP => H+ + NADP+ + dTDP | cytosol | 2.7.1.23 | g.239977.CDS.408 | -
nicotinamide-nucleotide adenylyltransferase | H+ + ATP + NMN <=> NAD+ + Diphosphate | cytosol | 2.7.4.6 | g.239977.CDS.580 | -
NMN phosphatase | H+ + ADP + NMN => ATP + N-Ribosylnicotinamide | cytosol | 3.1.3.2 | g.239977.CDS.1881 | -
nicotinamidase | H2O + Nicotinamide => Ammonium + Nicotinate | cytosol | 3.5.1.19 | g.239977.CDS.914 | -
NAPRTase | H+ + 5-Phospho-alpha-D-ribose 1-diphosphate + Nicotinate => Diphosphate + Nicotinate D-ribonucleotide | cytosol | 6.3.4.21 | g.239977.CDS.1581 | -
nicotinate-nucleotide adenylyltransferase | H+ + ATP + Nicotinate D-ribonucleotide => Diphosphate + Deamino-NAD+ | cytosol | 2.7.7.18 | g.239977.CDS.580 or g.239977.CDS.580 | -
NAD synthase (nh3) | Ammonium + ATP + Deamino-NAD+ => H+ + NAD+ + AMP + Diphosphate | cytosol | 6.3.1.5 | g.239977.CDS.899 | -
NAD synthase (glutamine-hydrolysing) | H2O + ATP + L-glutamine + Deamino-NAD+ => H+ + NAD+ + AMP + Diphosphate + L-glutamate(1-) | cytosol | 6.3.5.1 | g.239977.CDS.899 | -
Nicotinate-nucleotide dimethylbenzimidazole phosphoribosyltransferase | Nicotinate D-ribonucleotide + 5,6-Dimethylbenzimidazole => H+ + Nicotinate + N1-(5-Phospho-alpha-D-ribosyl)-5,6-dimethylbenzimidazole | cytosol | 2.4.2.21 | unknown gene | -
nicotinate-nucleotide diphosphorylase (carboxylating) | 2 H+ + 5-Phospho-alpha-D-ribose 1-diphosphate + quinolinate(2-) => CO2 + Diphosphate + Nicotinate D-ribonucleotide | cytosol | 2.4.2.19 | g.239977.CDS.645 | -
NAD(P) transhydrogenase (B-specific) | NADPH + NAD+ <=> NADP+ + NADH | cytosol | 1.6.1.1 | g.239977.CDS.189 or g.239977.CDS.341 or g.239977.CDS.970 | -
NAD(P) transhydrogenase | NADP+ [cytosol] + NADH [cytosol] + 2 H+ [extracellular] => 2 H+ [cytosol] + NADPH [cytosol] + NAD+ [cytosol] | several | 1.6.1.1 | g.239977.CDS.970 and (g.239977.CDS.189 or g.239977.CDS.341) | -

Genes: g.239977.CDS.408, g.239977.CDS.899, g.239977.CDS.1581, g.239977.CDS.580, g.239977.CDS.1881, g.239977.CDS.914, g.239977.CDS.645, g.239977.CDS.189, g.239977.CDS.341, g.239977.CDS.970

Subsystem: NAD metabolism